Path2Models BMID000000142747: D-Alanine metabolism
Organism: Leptospira interrogans serogroup Icterohaemorrhagiae serovar Lai (strain IPAV)
2 reactions and 3 genes.
The model assigns no subsystems; reactions are grouped by the KEGG pathway of their KEGG reaction, so a group may be only a fragment of its pathway. Arrows are two-way because the pipeline did not curate directions.

1. D-alanine:D-alanine ligase (ADP-forming), EC 6.3.2.4
   H(+) + D-alanyl-D-alanine + ADP + phosphate ⇌ 2 D-alanine zwitterion + ATP  (intracellular)
   Genes: LIF_A1665 or LIF_A2207

2. alanine racemase, EC 5.1.1.1
   D-alanine zwitterion ⇌ L-alanine zwitterion  (intracellular)
   Genes: LIF_B253